One subsystem of Pseudomonas_mandelii (AuReMe/HoloInteract), a genome-scale metabolic model of Pseudomonas mandelii: 4 reactions and 7 genes.

1. arginine N-succinyltransferase
   L-arginine + succinyl-CoA => H+ + N2-succinyl-L-arginine + CoA  (cytosol)
   Genes: (K3369_RS23940) or (K3369_RS18970) or (K3369_RS23935) or (K3369_RS18975)

2. N-succinylarginine dihydrolase
   2 H+ + N2-succinyl-L-arginine + 2 H2O => 2 ammonium + N2-succinyl-L-ornithine + CO2  (cytosol)
   Genes: K3369_RS23925

3. succinylglutamate-semialdehyde dehydrogenase
   N2-succinyl-L-glutamate 5-semialdehyde + NAD+ + H2O => N2-succinylglutamate + NADH + 2 H+  (cytosol)
   Genes: K3369_RS23930

4. succinylglutamate desuccinylase
   N2-succinylglutamate + H2O => L-glutamate + succinate  (cytosol)
   Genes: K3369_RS23915

Genes: K3369_RS23940, K3369_RS18970, K3369_RS23935, K3369_RS18975, K3369_RS23925, K3369_RS23930, K3369_RS23915

Subsystem: L-arginine degradation II (AST pathway)